Organism: Homo sapiens
Category: Metabolite Pathway / Metabolic

Reactions and transport:
1. NADH + Dihydroxyacetone phosphate + Hydrogen Ion => NAD + Glycerol 3-phosphate; catalysed by Glycerol-3-phosphate dehydrogenase [NAD(+)], cytoplasmic (GPD1)
2. Eicosanoyl-CoA + Glycerol 3-phosphate => Coenzyme A + LPA(20:0/0:0); catalysed by Glycerol-3-phosphate acyltransferase 1, mitochondrial (GPAM)
3. LPA(20:0/0:0) + Arachidonyl-CoA => Coenzyme A + PA(20:0/20:4(5Z,8Z,11Z,14Z)); catalysed by 1-acyl-sn-glycerol-3-phosphate acyltransferase alpha (AGPAT1)
4. Water + PA(20:0/20:4(5Z,8Z,11Z,14Z)) => DG(20:0/20:4(5Z,8Z,11Z,14Z)/0:0) + Phosphate; catalysed by Phosphatidate phosphatase LPIN1 (LPIN1)
5. Arachidonyl-CoA + DG(20:0/20:4(5Z,8Z,11Z,14Z)/0:0) => Coenzyme A + TG(20:0/20:4(5Z,8Z,11Z,14Z)/20:4(5Z,8Z,11Z,14Z))[iso3]; catalysed by Diacylglycerol O-acyltransferase 1 (DGAT1)

Linked pathways:
Glycolysis via Dihydroxyacetone phosphate

Proteins:
Glycerol-3-phosphate acyltransferase 1, mitochondrial (GPAM, Q9HCL2); Glycerol-3-phosphate dehydrogenase [NAD(+)], cytoplasmic (GPD1, P21695); 1-acyl-sn-glycerol-3-phosphate acyltransferase alpha (AGPAT1, Q99943); Diacylglycerol O-acyltransferase 1 (DGAT1, O75907); Phosphatidate phosphatase LPIN1 (LPIN1, Q14693)

Metabolites:
Arachidonyl-CoA; Coenzyme A; DG(20:0/20:4(5Z,8Z,11Z,14Z)/0:0); Dihydroxyacetone phosphate; Eicosanoyl-CoA; Glycerol 3-phosphate; Hydrogen Ion; LPA(20:0/0:0); NAD; NADH; PA(20:0/20:4(5Z,8Z,11Z,14Z)); Phosphate; TG(20:0/20:4(5Z,8Z,11Z,14Z)/20:4(5Z,8Z,11Z,14Z))[iso3]; Water

Summary:
A triglyceride (TG, triacylglycerol, TAG, or triacylglyceride) is an ester derived from glycerol and three fatty acids. Triglycerides are the main constituents of body fat in humans and other animals, as well as vegetable fat. They are also present in the blood to enable the bidirectional transference of adipose fat and blood glucose from the liver, and are a major component of human skin oils. (Wikipedia) De novo biosynthesis of triglycerides is also known as the phosphatidic acid pathway, and it is mainly associated with the liver and adipose tissue. All membrane-localized enzymes are coloured dark green in the image. First, dihydroxyacetone phosphate (or glycerone phosphate) from glycolysis is used by the cytosolic enzyme glycerol-3-phosphate dehydrogenase [NAD(+)] to synthesize sn-glycerol 3-phosphate. Second, the mitochondrial outer membrane enzyme glycerol-3-phosphate acyltransferase esterifies an acyl-group to the sn-1 position of sn-glycerol 3-phosphate to form 1-acyl-sn-glycerol 3-phosphate (lysophosphatidic acid or LPA). The next three steps are localized to the endoplasmic reticulum membrane. The enzyme 1-acyl-sn-glycerol-3-phosphate acyltransferase converts LPA into phosphatidic acid (1,2-diacyl-sn-glycerol 3-phosphate) by esterifying an acyl-group to the sn-2 position of the glycerol backbone. Next, magnesium-dependent phosphatidate phosphatase catalyzes the conversion of phosphatidic acid into diacylglycerol. Last, the enzyme diacylglycerol O-acyltransferase synthesizes triacylglycerol from diacylglycerol and a fatty acyl-CoA.

References:
PMID 18238778, PMID 21873652, PMID 16214399, PMID 8944226, PMID 24549054, PMID 7772607, PMID 14702039, PMID 17974005

Pathway: De Novo Triacylglycerol Biosynthesis TG(20:0/20:4(5Z,8Z,11Z,14Z)/20:4(5Z,8Z,11Z,14Z)) (SMP0015964, PW016839)